L-histidine biosynthesis in an organism or community that the file does not name
Subsystem of Mada85 (Talon-Jost/SynCom), a genome-scale metabolic model of an organism or community that the file does not name. It holds 11 reactions and 9 genes.

reaction | equation | compartment | EC | gene rule | PMID
rxn00789_c0: 1-(5-phospho-D-ribosyl)-ATP:diphosphate phospho-alpha-D-ribosyl-transferase | ATP + PRPP => PPi + H+ + Phosphoribosyl-ATP | cytosol | 2.4.2.17 | gnl_DSMZ_unitig_0_quiver_consensus_1817442_1816606 | -
rxn02834_c0: Phosphoribosyl-ATP pyrophosphohydrolase | H2O + Phosphoribosyl-ATP => PPi + 2 H+ + Phosphoribosyl-AMP | cytosol | 3.6.1.31 | - | -
rxn02835_c0: 1-(5-phospho-D-ribosyl)-AMP 1,6-hydrolase | H2O + Phosphoribosyl-AMP <=> phosphoribosylformiminoaicar-phosphate | cytosol | 3.5.4.19 | - | -
rxn03175_c0: N-(5'-Phospho-D-ribosylformimino)-5-amino-1- (5''-phospho-D-ribosyl)-4-imidazolecarboxamide ketol-isomerase | H+ + phosphoribosylformiminoaicar-phosphate <=> phosphoribulosylformimino-AICAR-phosphate | cytosol | 5.3.1.16 | gnl_DSMZ_unitig_0_quiver_consensus_1910165_1909458 | -
rxn03135_c0: Imidazole-glycerol-3-phosphate synthase | 2 H+ + L-Glutamate + D-erythro-imidazol-glycerol-phosphate + AICAR <=> L-Glutamine + phosphoribulosylformimino-AICAR-phosphate | cytosol | 4.3.2.10 | gnl_DSMZ_unitig_0_quiver_consensus_1815527_1814757 and gnl_DSMZ_unitig_0_quiver_consensus_1910812_1910180 | -
rxn02160_c0: L-Histidinol-phosphate phosphohydrolase | H2O + L-histidinol-phosphate => Phosphate + L-Histidinol | cytosol | 3.1.3.15 | gnl_DSMZ_unitig_0_quiver_consensus_761645_760860 | -
rxn00859_c0: L-Histidinol:NAD+ oxidoreductase | H2O + 2 NAD + L-Histidinol => 3 H+ + 2 NADH + L-Histidine | cytosol | 1.1.1.23 | gnl_DSMZ_unitig_0_quiver_consensus_1914492_1913167 | -
rxn02159_c0: L-Histidinol:NAD+ oxidoreductase | NAD + L-Histidinol <=> H+ + NADH + L-Histidinal | cytosol | 1.1.1.23 | gnl_DSMZ_unitig_0_quiver_consensus_1914492_1913167 | -
rxn00863_c0: L-Histidinal:NAD+ oxidoreductase | H2O + NAD + L-Histidinal => 2 H+ + NADH + L-Histidine | cytosol | 1.1.1.23 | gnl_DSMZ_unitig_0_quiver_consensus_1914492_1913167 | -
rxn02320_c0: 5-Amino-2-oxopentanoate:2-oxoglutarate aminotransferase | 2-Oxoglutarate + L-histidinol-phosphate <=> L-Glutamate + imidazole acetol-phosphate | cytosol | 2.6.1.9 | gnl_DSMZ_unitig_0_quiver_consensus_1913128_1912061 or gnl_DSMZ_unitig_0_quiver_consensus_2911176_2912222 | -
rxn02473_c0: D-erythro-1-(Imidazol-4-yl)glycerol 3-phosphate hydro-lyase | D-erythro-imidazol-glycerol-phosphate => H2O + imidazole acetol-phosphate | cytosol | 4.2.1.19 | gnl_DSMZ_unitig_0_quiver_consensus_1912022_1911429 | -